# Cardiolipin Biosynthesis CL(15:0/i-16:0/i-18:0/i-22:0) (SMP0205324)

Organism: Homo sapiens
Category: Metabolite Pathway / Metabolic

## Description
Cardiolipin (CL) is an important component of the inner mitochondrial membrane where it constitutes about 20% of the total lipid composition. It is essential for the optimal function of numerous enzymes that are involved in mitochondrial energy metabolism (Wikipedia). Cardiolipin biosynthesis occurs mainly in the mitochondria, but there also exists an alternative synthesis route for CDP-diacylglycerol that takes place in the endoplasmic reticulum. This second route may supplement this pathway. All membrane-localized enzymes are coloured dark green in the image. First, dihydroxyacetone phosphate (or glycerone phosphate) from glycolysis is used by the cytosolic enzyme glycerol-3-phosphate dehydrogenase [NAD(+)] to synthesize sn-glycerol 3-phosphate. Second, the mitochondrial outer membrane enzyme glycerol-3-phosphate acyltransferase esterifies an acyl-group to the sn-1 position of sn-glycerol 3-phosphate to form 1-acyl-sn-glycerol 3-phosphate (lysophosphatidic acid or LPA). Third, the enzyme 1-acyl-sn-glycerol-3-phosphate acyltransferase converts LPA into phosphatidic acid (PA or 1,2-diacyl-sn-glycerol 3-phosphate) by esterifying an acyl-group to the sn-2 position of the glycerol backbone. PA is then transferred to the inner mitochondrial membrane to continue cardiolipin synthesis. Fourth, magnesium-dependent phosphatidate cytidylyltransferase catalyzes the conversion of PA into CDP-diacylglycerol. Fifth, CDP-diacylglycerol--glycerol-3-phosphate 3-phosphatidyltransferase synthesizes phosphatidylglycerophosphate (PGP). Sixth, phosphatidylglycerophosphatase and protein-tyrosine phosphatase dephosphorylates PGP to form phosphatidylglycerol (PG). Last, cardiolipin synthase catalyzes the synthesis of cardiolipin by transferring a phosphatidyl group from a second CDP-diacylglycerol to PG. It requires a divalent metal cation cofactor.

## References
PMID 16678169, PMID 21173190, PMID 22409430, PMID 18238778, PMID 24549054, PMID 7772607, PMID 14702039